A KEGG organism pathway
Organism: Collinsella stercoris (Prokaryotes > Bacteria > Actinomycetota > Collinsella)
Projected from a reference pathway through KEGG orthologs, so not all of it need apply to this organism.

Reaction sequence 1:
1. ADP => dADP. dADP + Thioredoxin disulfide + H2O <=> Thioredoxin + ADP (R02017, EC 1.17.4.1). Catalysed by ribonucleoside-diphosphate reductase alpha chain: LK434_09710; ribonucleoside-diphosphate reductase beta chain: LK434_09705.
2. dADP <=> dATP. ATP + dADP <=> ADP + dATP (R01137, EC 2.7.4.6). Catalysed by nucleoside-diphosphate kinase: ndk (LK434_04740).
3. New starting compound: GDP => dGDP. dGDP + Thioredoxin disulfide + H2O <=> GDP + Thioredoxin (R02019, EC 1.17.4.1). Catalysed by ribonucleoside-diphosphate reductase alpha chain: LK434_09710; ribonucleoside-diphosphate reductase beta chain: LK434_09705.
4. dGDP <=> dGTP. ATP + dGDP <=> ADP + dGTP (R01857, EC 2.7.4.6). Catalysed by nucleoside-diphosphate kinase: ndk.
5. New starting compound: CDP => dCDP. dCDP + Thioredoxin disulfide + H2O <=> Thioredoxin + CDP (R02024, EC 1.17.4.1). Catalysed by ribonucleoside-diphosphate reductase alpha chain: LK434_09710; ribonucleoside-diphosphate reductase beta chain: LK434_09705.
6. dCDP <=> dCTP. ATP + dCDP <=> ADP + dCTP (R02326, EC 2.7.4.6). Catalysed by nucleoside-diphosphate kinase: ndk.
7. New starting compound: UDP <=> dUDP. dUDP + Thioredoxin disulfide + H2O <=> Thioredoxin + UDP (R02018, EC 1.17.4.1). Catalysed by ribonucleoside-diphosphate reductase alpha chain: LK434_09710; ribonucleoside-diphosphate reductase beta chain: LK434_09705.
8. dUDP <=> dUTP. ATP + dUDP <=> ADP + dUTP (R02331, EC 2.7.4.6). Catalysed by nucleoside-diphosphate kinase: ndk.

Reaction sequence 2:
1. UDP <=> dUDP. Reaction R02018 (LK434_09710, LK434_09705), as in step 7 of reaction sequence 1.
2. dUDP <=> dUTP. Reaction R02331 (ndk), as in step 8 of reaction sequence 1.
3. dUTP => dUMP. dUTP + H2O <=> dUMP + Diphosphate (R02100, EC 3.6.1.23). Catalysed by dUTP diphosphatase: dut (LK434_03455), dut (LK434_08670).
4. dUMP => dTMP. dUMP + 5,10-Methylenetetrahydrofolate <=> Dihydrofolate + dTMP (R02101, EC 2.1.1.45). Catalysed by thymidylate synthase: thyA (LK434_03175).
5. dTMP => dTDP. ATP + dTMP <=> ADP + dTDP (R02094, EC 2.7.4.9). Catalysed by dTMP kinase: tmk (LK434_06455).
6. dTDP <=> dTTP. ATP + dTDP <=> ADP + dTTP (R02093, EC 2.7.4.6). Catalysed by nucleoside-diphosphate kinase: ndk.

Reaction sequence 3:
1. IMP => Xanthosine 5'-phosphate. IMP + NAD+ + H2O <=> Xanthosine 5'-phosphate + NADH + H+ (R01130, EC 1.1.1.205). Catalysed by IMP dehydrogenase: LK434_02155.
2. Xanthosine 5'-phosphate => GMP. ATP + Xanthosine 5'-phosphate + Ammonia <=> AMP + Diphosphate + GMP (R01230, EC 6.3.5.2). Catalysed by GMP synthase (glutamine-hydrolysing): guaA (LK434_05445), guaA (LK434_06155). Alternatively: ATP + Xanthosine 5'-phosphate + L-Glutamine + H2O <=> AMP + Diphosphate + GMP + L-Glutamate (R01231, EC 6.3.5.2). Catalysed by GMP synthase (glutamine-hydrolysing): guaA.
3. GMP <=> GDP. ATP + GMP <=> ADP + GDP (R00332, EC 2.7.4.8). Catalysed by guanylate kinase: gmk (LK434_02300).
4. GDP <=> GTP. ATP + GDP <=> ADP + GTP (R00330, EC 2.7.4.6). Catalysed by nucleoside-diphosphate kinase: ndk.

Reaction sequence 4:
1. UMP <=> UDP. ATP + UMP <=> ADP + UDP (R00158, EC 2.7.4.22). Catalysed by uridylate kinase: pyrH (LK434_03255).
2. UDP <=> UTP. ATP + UDP <=> ADP + UTP (R00156, EC 2.7.4.6). Catalysed by nucleoside-diphosphate kinase: ndk.
3. UTP => CTP. ATP + UTP + Ammonia <=> ADP + Orthophosphate + CTP (R00571, EC 6.3.4.2). Catalysed by CTP synthase: LK434_01540. Alternatively: ATP + UTP + L-Glutamine + H2O <=> ADP + Orthophosphate + CTP + L-Glutamate (R00573, EC 6.3.4.2). Catalysed by CTP synthase: LK434_01540.
4. CTP <=> CDP. ATP + CDP <=> ADP + CTP (R00570, EC 2.7.4.6). Catalysed by nucleoside-diphosphate kinase: ndk.

Reaction sequence 5:
1. IMP => N6-(1,2-Dicarboxyethyl)-AMP. GTP + IMP + L-Aspartate <=> GDP + Orthophosphate + N6-(1,2-Dicarboxyethyl)-AMP (R01135, EC 6.3.4.4). Catalysed by adenylosuccinate synthase: LK434_08215.
2. N6-(1,2-Dicarboxyethyl)-AMP => AMP. N6-(1,2-Dicarboxyethyl)-AMP <=> Fumarate + AMP (R01083, EC 4.3.2.2). Catalysed by adenylosuccinate lyase: purB (LK434_08935).
3. AMP <=> ADP. ATP + AMP <=> 2 ADP (R00127, EC 2.7.4.3). Catalysed by adenylate kinase: LK434_05015.
4. ADP <=> ATP. ATP + NDP <=> ADP + Nucleoside triphosphate (R00331, EC 2.7.4.6). Catalysed by nucleoside-diphosphate kinase: ndk.

Further reactions:
- Adenosine => Inosine. Adenosine + H2O <=> Inosine + Ammonia (R01560, EC 3.5.4.4). Catalysed by purine-nucleoside/S-methyl-5'-thioadenosine phosphorylase / adenosine deaminase: LK434_01820.
- Inosine <=> Hypoxanthine. Inosine + Orthophosphate <=> Hypoxanthine + alpha-D-Ribose 1-phosphate (R01863, EC 2.4.2.1). Catalysed by purine-nucleoside phosphorylase: LK434_06395; purine-nucleoside phosphorylase: deoD (LK434_06970); purine-nucleoside/S-methyl-5'-thioadenosine phosphorylase / adenosine deaminase: LK434_01820.
- Guanosine <=> Guanine. Guanosine + Orthophosphate <=> Guanine + alpha-D-Ribose 1-phosphate (R02147, EC 2.4.2.1). Catalysed by purine-nucleoside phosphorylase: LK434_06395; purine-nucleoside phosphorylase: deoD; purine-nucleoside/S-methyl-5'-thioadenosine phosphorylase / adenosine deaminase: LK434_01820.
- Adenine <=> AMP. AMP + Diphosphate <=> Adenine + 5-Phospho-alpha-D-ribose 1-diphosphate (R00190, EC 2.4.2.7). Catalysed by adenine phosphoribosyltransferase: LK434_03425.
- Adenine => Hypoxanthine. Adenine + H2O <=> Hypoxanthine + Ammonia (R01244, EC 3.5.4.2). Catalysed by adenine deaminase: LK434_04940.
- Hypoxanthine => IMP. IMP + Diphosphate <=> Hypoxanthine + 5-Phospho-alpha-D-ribose 1-diphosphate (R01132, EC 2.4.2.8). Catalysed by hypoxanthine phosphoribosyltransferase: hpt (LK434_07385).
- dGTP => Deoxyguanosine. dGTP + H2O <=> Deoxyguanosine + Triphosphate (R01856, EC 3.1.5.1). Catalysed by dGTPase: LK434_02380.
- Deoxyguanosine <=> Guanine. Deoxyguanosine + Orthophosphate <=> Guanine + 2-Deoxy-D-ribose 1-phosphate (R01969, EC 2.4.2.1). Catalysed by purine-nucleoside phosphorylase: LK434_06395; purine-nucleoside phosphorylase: deoD.
- Guanine => GMP. GMP + Diphosphate <=> Guanine + 5-Phospho-alpha-D-ribose 1-diphosphate (R01229, EC 2.4.2.22, 2.4.2.8). Catalysed by hypoxanthine phosphoribosyltransferase: hpt; xanthine phosphoribosyltransferase: LK434_01900.
- dGMP <=> dGDP. ATP + dGMP <=> ADP + dGDP (R02090, EC 2.7.4.8). Catalysed by guanylate kinase: gmk.
- Uracil => UMP. UMP + Diphosphate <=> Uracil + 5-Phospho-alpha-D-ribose 1-diphosphate (R00966, EC 2.4.2.9). Catalysed by uracil phosphoribosyltransferase: upp (LK434_09030); pyrimidine operon attenuation protein / uracil phosphoribosyltransferase: pyrR (LK434_02265).
- Uridine <=> Uracil. Uridine + Orthophosphate <=> Uracil + alpha-D-Ribose 1-phosphate (R01876, EC 2.4.2.2). Catalysed by pyrimidine-nucleoside phosphorylase: LK434_07000.
- CMP <=> CDP. ATP + CMP <=> ADP + CDP (R00512, EC 2.7.4.25). Catalysed by CMP/dCMP kinase: cmk (LK434_03345).
- Cytidine => Uridine. Cytidine + H2O <=> Uridine + Ammonia (R01878, EC 3.5.4.5). Catalysed by cytidine deaminase: LK434_06995.
- Cytidine <=> Cytosine. Cytidine + Orthophosphate <=> Cytosine + alpha-D-Ribose 1-phosphate (R02296, EC 2.4.2.2). Catalysed by pyrimidine-nucleoside phosphorylase: LK434_07000.
- dCMP => dUMP. dCMP + H2O <=> dUMP + Ammonia (R01663, EC 3.5.4.12). Catalysed by dCMP deaminase: LK434_02510.
- dUMP => dUDP. ATP + dUMP <=> ADP + dUDP (R02098, EC 2.7.4.9). Catalysed by dTMP kinase: tmk.
- dCMP <=> dCDP. ATP + dCMP <=> ADP + dCDP (R01665, EC 2.7.4.25). Catalysed by CMP/dCMP kinase: cmk.
- Deoxycytidine => Deoxyuridine. Deoxycytidine + H2O <=> Deoxyuridine + Ammonia (R02485, EC 3.5.4.5). Catalysed by cytidine deaminase: LK434_06995.
- Thymidine <=> Thymine. Thymidine + Orthophosphate <=> Thymine + 2-Deoxy-D-ribose 1-phosphate (R01570, EC 2.4.2.2). Catalysed by pyrimidine-nucleoside phosphorylase: LK434_07000.
- dTTP => dTMP. dTTP + H2O <=> dTMP + Diphosphate (R11323, EC 3.6.1.-). Catalysed by nucleoside triphosphate pyrophosphatase: LK434_03950.
- Adenosine <=> Adenine. Adenosine + Orthophosphate <=> Adenine + alpha-D-Ribose 1-phosphate (R01561, EC 2.4.2.1). Catalysed by purine-nucleoside phosphorylase: LK434_06395; purine-nucleoside phosphorylase: deoD; purine-nucleoside/S-methyl-5'-thioadenosine phosphorylase / adenosine deaminase: LK434_01820.
- Xanthine => Xanthosine 5'-phosphate. Xanthosine 5'-phosphate + Diphosphate <=> Xanthine + 5-Phospho-alpha-D-ribose 1-diphosphate (R02142, EC 2.4.2.22, 2.4.2.8). Catalysed by hypoxanthine phosphoribosyltransferase: hpt; xanthine phosphoribosyltransferase: LK434_01900.
- Xanthosine <=> Xanthine. Xanthosine + Orthophosphate <=> Xanthine + alpha-D-Ribose 1-phosphate (R02297, EC 2.4.2.1). Catalysed by purine-nucleoside phosphorylase: LK434_06395; purine-nucleoside phosphorylase: deoD.
- ATP => dATP. ATP + Formate <=> dATP + CO2 + H2O (R11634, EC 1.1.98.6). Catalysed by ribonucleoside-triphosphate reductase (formate): nrdD (LK434_01045).
- GTP => dGTP. GTP + Formate <=> dGTP + CO2 + H2O (R11633, EC 1.1.98.6). Catalysed by ribonucleoside-triphosphate reductase (formate): nrdD.
- UTP => UMP. UTP + H2O <=> UMP + Diphosphate (R00662, EC 3.6.1.-). Catalysed by nucleoside triphosphate pyrophosphatase: LK434_03950.
- UTP => dUTP. UTP + Formate <=> dUTP + CO2 + H2O (R11635, EC 1.1.98.6). Catalysed by ribonucleoside-triphosphate reductase (formate): nrdD.
- CTP => CMP. CTP + H2O <=> CMP + Diphosphate (R00515, EC 3.6.1.-). Catalysed by nucleoside triphosphate pyrophosphatase: LK434_03950.
- CTP => dCTP. CTP + Formate <=> dCTP + CO2 + H2O (R11636, EC 1.1.98.6). Catalysed by ribonucleoside-triphosphate reductase (formate): nrdD.
- XTP => Xanthosine 5'-phosphate. XTP + H2O <=> Xanthosine 5'-phosphate + Diphosphate (R02720, EC 3.6.1.66). Catalysed by XTP/dITP diphosphohydrolase: rdgB (LK434_00360).
- dIDP <=> dITP. ATP + dIDP <=> ADP + dITP (R03530, EC 2.7.4.6). Catalysed by nucleoside-diphosphate kinase: ndk.
- dITP => 2'-Deoxyinosine 5'-phosphate. dITP + H2O <=> 2'-Deoxyinosine 5'-phosphate + Diphosphate (R03531, EC 3.6.1.66). Catalysed by XTP/dITP diphosphohydrolase: rdgB.
- Deoxyinosine <=> Hypoxanthine. Deoxyinosine + Orthophosphate <=> Hypoxanthine + 2-Deoxy-D-ribose 1-phosphate (R02748, EC 2.4.2.1). Catalysed by purine-nucleoside phosphorylase: LK434_06395; purine-nucleoside phosphorylase: deoD.
- IDP <=> ITP. ATP + IDP <=> ADP + ITP (R00722, EC 2.7.4.6). Catalysed by nucleoside-diphosphate kinase: ndk.
- dAMP <=> dADP. ATP + dAMP <=> ADP + dADP (R01547, EC 2.7.4.3). Catalysed by adenylate kinase: LK434_05015.
- Deoxyadenosine <=> Adenine. Deoxyadenosine + Orthophosphate <=> Adenine + 2-Deoxy-D-ribose 1-phosphate (R02557, EC 2.4.2.1). Catalysed by purine-nucleoside phosphorylase: LK434_06395; purine-nucleoside phosphorylase: deoD.

The pathway described above: Nucleotide metabolism - Collinsella stercoris
KEGG pathway cstc01232
Class: Pathway map

Modules complete in this genome:
- Adenine ribonucleotide biosynthesis, IMP => ADP,ATP (M00049)
- Guanine ribonucleotide biosynthesis, IMP => GDP,GTP (M00050)
- Pyrimidine ribonucleotide biosynthesis, UMP => UDP/UTP,CDP/CTP (M00052)
- Deoxyribonucleotide biosynthesis, ADP/GDP/CDP/UDP => dATP/dGTP/dCTP/dUTP (M00053)
- Pyrimidine deoxyribonucleotide biosynthesis, UDP => dTTP (M00938)
